Eubacterium_biforme (ChildrenGutMicrobialGEMs): Porphyrin and chlorophyll metabolism
Organism: an organism that the file does not name
22 reactions.

reaction | equation | compartment | EC | gene rule | PMID
rxn00056: Fe(II):oxygen oxidoreductase | 4 H+ + O2 + 4 Fe2+ => 2 H2O + 4 fe3 | cytosol | 1.16.3.1 | unknown gene | -
rxn05029: ATP:cobinamide Cobeta-adenosyltransferase | ATP + Cobinamide => Triphosphate + Adenosyl cobinamide | cytosol | 2.5.1.17 | unknown gene | -
rxn03536: Adenosyl cobinamide kinase | ATP + Adenosyl cobinamide => H+ + ADP + Adenosyl cobinamide phosphate | cytosol | 2.7.1.156 | unknown gene | -
rxn03537: Adenosyl cobinamide phosphate guanyltransferase | H+ + GTP + Adenosyl cobinamide phosphate => PPi + Adenosylcobinamide-GDP | cytosol | 2.7.7.62 | unknown gene | -
rxn03538: Adenosylcobalamin 5'-phosphate synthase | Adenosylcobinamide-GDP + alpha-Ribazole => GMP + Calomide | cytosol | 2.7.8.26 | unknown gene | -
rxn02897: Nicotinate-nucleotide:dimethylbenzimidazole | Nicotinate ribonucleotide + Dimethylbenzimidazole => H+ + Niacin + alpha-Ribazole 5'-phosphate | cytosol | 2.4.2.21 | unknown gene | -
rxn03150: alpha-ribazole 5-phosphate phosphatase | H2O + alpha-Ribazole 5'-phosphate => H+ + Phosphate + alpha-Ribazole | cytosol | 3.1.3.73 | unknown gene | -
rxn06937: L-Glutamate:tRNA(Glu) ligase (AMP-forming) | H+ + ATP + L-Glutamate + tRNA-Glu => PPi + AMP + L-Glutamyl-tRNA-Glu | cytosol | 6.1.1.17 | - | -
rxn06591: L-glutamate-semialdehyde: NADP+ | H+ + NADPH + L-Glutamyl-tRNA-Glu => NADP + tRNA-Glu + L-Glutamate1-semialdehyde | cytosol | 1.2.1.70 | unknown gene | -
rxn01629: (S)-4-Amino-5-oxopentanoate 4,5-aminomutase | L-Glutamate1-semialdehyde => 5-Aminolevulinate | cytosol | 5.4.3.8 | unknown gene | -
rxn00029: 5-Aminolevulinate hydro-lyase(adding 5-aminolevulinate and | 2 5-Aminolevulinate => H+ + 2 H2O + Porphobilinogen | cytosol | 4.2.1.24 | unknown gene | -
rxn00060: Porphobilinogen ammonia-lyase (polymerizing) | H2O + 4 Porphobilinogen => 4 NH3 + Hydroxymethylbilane | cytosol | 2.5.1.61 | unknown gene | -
rxn02264: Hydroxymethylbilane hydro-lyase(cyclizing) | Hydroxymethylbilane => H2O + UroporphyrinogenIII | cytosol | 4.2.1.75 | unknown gene | -
rxn02288: Uroporphyrinogen-III carboxy-lyase | 4 H+ + UroporphyrinogenIII => 4 CO2 + CoproporphyrinogenIII | cytosol | 4.1.1.37 | unknown gene | -
rxn02303: Coproporphyrinogen:oxygen oxidoreductase(decarboxylating) | 2 H+ + O2 + CoproporphyrinogenIII <=> 2 CO2 + 2 H2O + ProtoporphyrinogenIX | cytosol | 1.3.3.3 | - | -
rxn02304: Protoporphyrinogen-IX:oxygen oxidoreductase | 3 O2 + 2 ProtoporphyrinogenIX => 6 H2O + 2 Protoporphyrin | cytosol | 1.3.3.4 | unknown gene | -
rxn00224: Protoporphyrin ferro-lyase | Fe2+ + Protoporphyrin => 2 H+ + Heme | cytosol | 4.99.1.1 | unknown gene | -
rxn02287: S-Adenosyl-L-methionine:uroporphyrin-III C-methyltransferase | 2 S-Adenosyl-L-methionine + UroporphyrinogenIII => 2 H+ + 2 S-Adenosyl-homocysteine + Precorrin 2 | cytosol | 2.1.1.107 | unknown gene | -
rxn02774: S-Adenosyl-L-methionine:uroporphyrin-III C-methyltransferase | NAD + Precorrin 2 => H+ + NADH + Sirohydrochlorin | cytosol | 1.3.1.76 | unknown gene | -
rxn02056: S-Adenosyl-L-methionine:uroporphyrin-III C-methyltransferase | Fe2+ + Sirohydrochlorin => 2 H+ + Siroheme | cytosol | 4.99.1.4 | unknown gene | -
rxn04160 | ADP + Phosphate + Chlorophyllide => ATP + Protochlorophyllide | cytosol | 1.18.-.- | unknown gene | -
rxn02716: Chlorophyllide-a:NADP+ 7,8-oxidoreductase | 2 H+ + NADPH + Protochlorophyllide => NADP + Chlorophyllide | cytosol | 1.3.1.33 | unknown gene | -